EMBL GEMs Mycobacterium vanbaalenii PYR 1: Carbohydrates and related molecules
Organism: Mycobacterium vanbaalenii PYR 1
8 reactions and 3 genes.
The model file names no subsystems; reactions are grouped by the subsystem or pathway that their identifiers have in BiGG, VMH, KEGG or MetaCyc, so a group may be only a fragment of its pathway.

- H2O + NAD+ + Propanal => 2 H+ + NADH + Propionate (n-C3:0) in the cytosol. Aldehyde dehydrogenase  propanal  NAD, encoded by WP_011777673.1.
- H2O + NAD+ + Aminoacetaldehyde => Glycine + H+ + NADH in the cytosol. Aldehyde dehydrogenase  aminoacetaldehyde  NAD, encoded by WP_011777673.1.
- H2O + NAD+ + Hexanal => 2 H+ + Hexanoate (n-C6:0) + NADH in the cytosol. Aldehyde dehydrogenase  hexanal  NAD (EC 1.2.1.3, 1.2.1.36, 1.2.1.48), encoded by WP_011777673.1.
- H2O + Formamide => Formate + Ammonium in the cytosol. FORAMD (EC 3.5.1.49), encoded by WP_011780360.1.
- D-Glucarate => H2O + 5 Dehydro 4 deoxy D glucarate in the cytosol. Glucarate dehydratase (EC 4.2.1.40), encoded by WP_011778290.1.
- 5 Dehydro 4 deoxy D glucarate => Pyruvate + 2 Hydroxy 3 oxopropanoate in the cytosol. 5 dehydro 4 deoxyglucarate aldolase (EC 4.1.2.20), no gene assigned.
- (R)-Glycerate + NAD+ <=> H+ + NADH + 2 Hydroxy 3 oxopropanoate in the cytosol. 2 hydroxy 3 oxopropionate reductase  NAD (EC 1.1.1, 1.1.1.60), no gene assigned.
- ATP + 2-Inosose => ADP + Dihydroxyacetone phosphate + 2 H+ + Malonate semialdehyde in the cytosol. Inositol catabolic reactions  lumped, no gene assigned.

Genes: WP_011777673.1, WP_011780360.1, WP_011778290.1